Amino sugar and nucleotide sugar metabolism in Leptospira borgpetersenii
Subsystem of 174.80 (emmamglass/PATHGENN), a genome-scale metabolic model of Leptospira borgpetersenii. It holds 17 reactions and 25 genes.
The model file names no subsystems; reactions are grouped by the subsystem or pathway that their identifiers have in BiGG, VMH, KEGG or MetaCyc, so a group may be only a fragment of its pathway.
Gene identifiers with a prefix, such as adp:NCTC12871_01316, appear to be sequence matches in KEGG and can belong to other species.

1. phosphoenolpyruvate:N-acetyl-D-mannosamine C-(1-carboxyvinyl)transferase (phosphate-hydrolysing, 2-carboxy-2-oxoethyl-forming) (rxn15255_c), EC 2.5.1.56
   H2O + Phosphoenolpyruvate + N-Acetyl-D-mannosamine => Phosphate + 5-acetamido-3,5-dideoxy-D-glycero-beta-D-galacto-non-2-ulopyranosonate  (cytosol)
   Genes: adp:NCTC12871_01316 or sags:SaSA20_0983

2. CTP:N-acetylneuraminate cytidylyltransferase (rxn15146_c), EC 2.7.7.43
   CTP + 5-acetamido-3,5-dideoxy-D-glycero-beta-D-galacto-non-2-ulopyranosonate => PPi + H+ + CMP-N-acetylneuraminate  (cytosol)
   Genes: lil:LA_1615 or esl:O3K_09235

3. Phosphoenolpyruvate:N-Acetyl-D-Mannosamine-6-Phosphate C-(1-Carboxyvinyl)Transferase (Phosphate-Hydrolysing, 2-Carboxy-2-Oxoethyl-Forming) (rxn03064_c), EC 2.5.1.56, 2.5.1.57
   N-Acetylmannosamine 6-phosphate + H2O + Phosphoenolpyruvate => N-Acetylneuraminate 9-phosphate + Phosphate  (cytosol)
   Genes: adp:NCTC12871_01316 or bgw:VE98_C0001G0439 or sags:SaSA20_0983

4. Ctp:N-Glycoloylneuraminate Cytidylyltransferase (rxn02943_c), EC 2.7.7.43
   NeuNGc + CTP => CMP-NeuNGc + PPi + H+  (cytosol)
   Genes: lil:LA_1615 or esl:O3K_09235

5. chitobiose N-acetylglucosaminohydrolase (rxn15005_c), EC 3.2.1.52
   Chitobiose + H2O <=> 2 N-Acetyl-beta-D-glucosamine  (cytosol)
   Genes: ark:D6B99_12610 or lbj:LBJ_1080 or hhd:HBHAL_2473

6. UDP-N-acetylmuramate:NADP+ oxidoreductase (rxn02285_c), EC 1.1.1.158, 1.3.1.98
   UDP-MurNAc + NADP <=> UDP-N-acetylglucosamine enolpyruvate + NADPH + H+  (cytosol)
   Genes: lbl:LBL_2690

7. UDP-N-acetylmuramate:NADP+ oxidoreductase (rxn02284_c), EC 1.1.1.158, 1.3.1.98
   UDP-MurNAc + NAD <=> NADH + H+ + UDP-N-acetylglucosamine enolpyruvate  (cytosol)
   Genes: lbl:LBL_2690

8. CDPglucose 4,6-hydro-lyase (rxn01750_c), EC 4.2.1.45
   CDP-glucose => CDP-4-dehydro-6-deoxy-D-glucose + H2O  (cytosol)
   Genes: lmay:DPV73_15840

9. CDP-3,6-dideoxy-D-glucose 2-epimerase (rxn02975_c), EC 5.1.3.10
   CDPparatose <=> CDPtyvelose  (cytosol)
   Genes: lbj:LBJ_0629

10. Glucosamine-1-Phosphate N-Acetyltransferase (rxn30020_c), EC 2.3.1.157
   D-Glucosamine1-phosphate + Acetyl-CoA => CoA + H+ + N-Acetyl-D-glucosamine1-phosphate  (cytosol)
   Genes: plut:EI981_14185

11. Udp-N-Acetylglucosamine Diphosphorylase (rxn30068_c), EC 2.7.7.23
   UTP + N-Acetyl-D-glucosamine1-phosphate <=> PPi + UDP-N-acetylglucosamine  (cytosol)
   Genes: lbj:LBJ_2586 or plut:EI981_14185

12. Phosphoenolpyruvate:Udp-N-Acetyl-D-Glucosamine 1-Carboxyvinyl-Transferase (rxn00461_c), EC 2.5.1.7
   UDP-N-acetylglucosamine + Phosphoenolpyruvate => UDP-N-acetylglucosamine enolpyruvate + Phosphate  (cytosol)
   Genes: lbj:LBJ_0205 or cgrn:4412665_01291 or mpli:E1742_16830

13. UDP-N-acetyl-D-glucosamine 2-epimerase (rxn00297_c), EC 5.1.3.14
   UDP-N-acetylglucosamine <=> UDP-N-acetyl-D-mannosamine  (cytosol)
   Genes: gka:GK3126 or ahj:V469_07090

14. Udp-N-Acetylglucosamine Hydro-Lyase (Inverting; Udp-2-Acetamido-2,6-Dideoxy-Beta-L-Arabino-Hexos-4-Ulose-Forming) (rxn16543_c), EC 4.2.1.115
   UDP-N-acetylglucosamine => UDP-2-acetamido-2,6-dideoxy-beta-L-arabino-4-hexulose + H2O  (cytosol)
   Genes: mib:UY43_C0001G0711 or lic:LIC_12141

15. Udp-4-Amino-4,6-Dideoxy-N-Acetyl-Beta-L-Altrosamine:2-Oxoglutarate Aminotransferase (rxn16666_c), EC 2.6.1.92
   UDP-2-acetamido-4-amino-2,4,6-trideoxy-beta-L-altrose + 2-Oxoglutarate <=> L-Glutamate + UDP-2-acetamido-2,6-dideoxy-beta-L-arabino-4-hexulose  (cytosol)
   Genes: clt:CM240_1652

16. rxn07474 (rxn07474_c), EC 2.6.1.87, 2.6.1.92
   UDP-L-Ara4O + L-Glutamate <=> UDP-L-Ara4N + 2-Oxoglutarate  (cytosol)
   Genes: tig:THII_3121 or tai:Taci_0281 or arg:QT11_C0001G0506

17. UDP-N-acetyl-D-glucosamine:NAD+ 6-oxidoreductase (rxn00298_c), EC 1.1.1.136
   H2O + 2 NAD + UDP-N-acetylglucosamine <=> UDP-N-acetyl-D-glucosaminouronate + 2 NADH + 3 H+  (cytosol)
   Genes: mmai:sS8_2885